Aminosugar metabolism in Escherichia coli KTE77
Subsystem of AGORA2 Escherichia coli KTE77, a genome-scale metabolic model of Escherichia coli KTE77, version 2.01. It holds 17 reactions and 30 genes.

- N-acetylneuraminate -> N-acetyl-D-mannosamine + Pyruvate in the cytosol. N-Acetylneuraminate lyase (EC 4.1.3.3), encoded by (WP_000224714.1 or A1UQ_RS03775) or (A1UQ_RS03775 or WP_000224714.1).
- N-acetyl-D-mannosamine + ATP -> N-acetyl-D-mannosamine 6-phosphate(2-) + ADP + H+ in the cytosol. N-Acetyl-D-Mannosamine Kinase (EC 2.7.1.60), encoded by WP_000209011.1 or A1UQ_RS03790.
- N-acetyl-D-mannosamine 6-phosphate(2-) <-> N-acetyl-D-glucosamine 6-phosphate(2-) in the cytosol. N-acetylmannosamine 6-phosphate epimerase (EC 5.1.3.9), encoded by A1UQ_RS03785.
- N-acetyl-D-glucosamine 6-phosphate(2-) <-> N-Acetyl-D-glucosamine 1-phosphate in the cytosol. Phosphoacetylglucosamine Mutase (EC 5.4.2.3), encoded by A1UQ_RS20105 or WP_000090611.1 or WP_000816471.1.
- N-Acetyl-D-glucosamine 1-phosphate + H+ + UTP -> Diphosphate + UDP-N-acetyl-alpha-D-glucosamine(2-) in the cytosol. UDP-N-Acetylglucosamine Diphosphorylase (EC 2.7.7.23), encoded by 1182684.3.4336_5_4.peg.
- UDP-N-acetyl-alpha-D-glucosamine(2-) <-> UDP-N-acetyl-D-mannosamine in the cytosol. UDP-N-acetylglucosamine 2-epimerase (EC 5.1.3.14), encoded by WP_001340422.1 or A1UQ_RS01070.
- H2O + 2 NAD+ + UDP-N-acetyl-D-mannosamine -> 3 H+ + 2 NADH + UDP-N-acetyl-D-mannosaminouronate in the cytosol. UDP-N-acetyl-D-mannosamine oxidoreductase (EC 1.1.1.336), encoded by A1UQ_RS01065 or WP_000006621.1.
- H2O + UDP-N-acetyl-alpha-D-glucosamine(2-) <-> N-acetyl-D-mannosamine + H+ + UDP in the cytosol. UDP-N-acetyl-D-glucosamine 2-epimerase (Hydrolysis) (EC 3.2.1.183, 5.1.3.14, 5.1.3.7), encoded by WP_001340422.1 or A1UQ_RS01070.
- UDP-N-acetyl-alpha-D-glucosamine(2-) <-> UDP-N-acetyl-D-galactosamine(2-) in the cytosol. UDP-N-Acetylglucosamine 4-Epimerase (EC 5.1.3.7), encoded by A1UQ_RS16400 or (A1UQ_RS16400 or A1UQ_RS09740 or WP_001265438.1).
- (R)-3-Hydroxytetradecanoyl-[acyl-carrier protein] + UDP-N-acetyl-alpha-D-glucosamine(2-) <-> acyl carrier protein + UDP-3-O-(3-hydroxytetradecanoyl)-N-acetylglucosamine in the cytosol. UDP-N-acetylglucosamine acyltransferase (EC 2.3.1.129), encoded by A1UQ_RS19145 or WP_000565966.1.
- Phosphoenolpyruvate + UDP-N-acetyl-alpha-D-glucosamine(2-) <-> phosphate + UDP-N-acetyl-3-O-(1-carboxyvinyl)-D-glucosamine in the cytosol. UDP-N-acetylglucosamine 1-carboxyvinyltransferase (EC 2.5.1.7), encoded by WP_000357259.1 or A1UQ_RS03950.
- N-acetyl-D-glucosamine 6-phosphate(2-) + H2O -> Acetate + D-Glucosamine 6-phosphate in the cytosol. N-Acetylglucosamine-6-Phosphate Deacetylase (EC 3.5.1.25), encoded by WP_000271153.1 or A1UQ_RS16760 or WP_001326623.1.
- D-Glucosamine 6-phosphate + H2O -> D-Fructose 6-phosphate + Ammonium in the cytosol. Glucosamine-6-Phosphate Deaminase (EC 3.5.99.6), encoded by WP_001237072.1 or WP_000766900.1 or A1UQ_RS16755.
- D-Fructose 6-phosphate + L-glutamine -> D-Glucosamine 6-phosphate + L-glutamate in the cytosol. Glutamine-Fructose-6-Phosphate Transaminase (EC 2.6.1.16), encoded by 1182684.3.4335.peg.
- N,N-diacetylchitobiose + H2O <-> 2 N-acetyl-D-glucosamine in the cytosol. Hexosaminidase (EC 3.2.1.52), encoded by WP_000529320.1.
- UDP-glucosamine <-> UDP-galactosamine in the cytosol. UDPglucosamine 4-epimerase, encoded by A1UQ_RS16400 or A1UQ_RS09740 or WP_001265438.1.
- ATP + D-Glucosamine -> ADP + D-Glucosamine 6-phosphate + H+ in the cytosol. Hexokinase (D-Glucosamine:ATP) (EC 2.7.1.1, 2.7.1.8), encoded by WP_001564802.1 or A1UQ_RS08945.